5-aminoimidazole ribonucleotide biosynthesis I in Streptococcus constellatus subsp. constellatus
Subsystem of Generated by homology with MetaCyc database (JunGeng/Microbiota-D3), a genome-scale metabolic model of Streptococcus constellatus subsp. constellatus. It holds 4 reactions and 4 genes.

reaction | equation | compartment | EC | gene rule | PMID
phosphoribosylaminemdashglycine ligase;phosphoribosylglycinamidine synthetase;phosphoribosylglycinamide ligase | 5-phospho-beta-D-ribosylamine + ATP + glycine → N1-(5-phospho-beta-D-ribosyl)glycinamide + ADP + H+ + phosphate | system | 6.3.4.13 | purD | -
phosphoribosylglycinamide formyltransferase | N1-(5-phospho-beta-D-ribosyl)glycinamide + FORMYL-THF-GLU-N ⇌ N2-formyl-N1-(5-phospho-beta-D-ribosyl)glycinamide + H+ + H4PteGlun | system | 2.1.2.2 | purN | -
phosphoribosylformylglycinamidine cyclo-ligase;phosphoribosylformylglycinamide cyclo-ligase;phosphoribosylaminoimidazole synthetase | 2-(formamido)-N1-(5-phospho-beta-D-ribosyl)acetamidine + ATP → 5-amino-1-(5-phospho-beta-D-ribosyl)imidazole + ADP + H+ + phosphate | system | 6.3.3.1 | purM | -
amidophosphoribosyltransferase;phosphoribosylpyrophosphate amidotransferase | 5-phospho-beta-D-ribosylamine + L-glutamate + diphosphate ⇌ L-glutamine + 5-phospho-alpha-D-ribose 1-diphosphate + H2O | system | 2.4.2.14 | purF | -

Genes: purD, purN, purM, purF